Path2Models BMID000000141891: Pantothenate and CoA biosynthesis
Organism: Rhizobium leguminosarum bv. trifolii (strain WSM1325)
23 reactions and 45 genes.
The model assigns no subsystems; reactions are grouped by the KEGG pathway of their KEGG reaction, so a group may be only a fragment of its pathway. Arrows are two-way because the pipeline did not curate directions.

1. pyruvate:pyruvate acetaldehydetransferase (decarboxylating), EC 2.2.1.6, 4.1.3.18
   H(+) + 2 pyruvate ⇌ CO(2) + 2-acetyllactate  (intracellular)
   Genes: Rleg_2790 or Rleg_2791 or Rleg_2885 or Rleg_5394 or MetaCyc_GHX2_5455_MONOMER or MetaCyc_GHX2_1988_MONOMER or MetaCyc_GHX2_2820_MONOMER or MetaCyc_GHX2_2821_MONOMER
   KEGG R00006, R00226

2. 2,3-Dihydroxy-3-methylbutanoate:NADP+ oxidoreductase (isomerizing), EC 1.1.1.86
   H(+) + 2-acetyllactate + NADPH ⇌ NADP(+) + 2,3-dihydroxy-3-methylbutanoate  (intracellular)
   Genes: Rleg_2749 or MetaCyc_GHX2_2779_MONOMER
   KEGG R03051, R04439

3. 2,3-Dihydroxy-3-methylbutanoate hydro-lyase, EC 4.2.1.9
   2,3-dihydroxy-3-methylbutanoate ⇌ H2O + 3-methyl-2-oxobutanoate  (intracellular)
   Genes: Rleg_1459 or Rleg_3170 or Rleg_3350 or Rleg_3955 or Rleg_5349 or MetaCyc_GHX2_1476_MONOMER or MetaCyc_GHX2_3202_MONOMER or MetaCyc_GHX2_3383_MONOMER or MetaCyc_GHX2_4005_MONOMER or MetaCyc_GHX2_5410_MONOMER
   KEGG R01209, R04441

4. L-Valine:2-oxoglutarate aminotransferase, EC 2.6.1.42, 2.6.1.6
   3-methyl-2-oxobutanoate + L-glutamate ⇌ L-valine zwitterion + 2-oxoglutarate  (intracellular)
   Genes: Rleg_0951 or Rleg_2742 or MetaCyc_GHX2_2772_MONOMER
   KEGG R01214

5. 5,10-Methylenetetrahydrofolate:3-methyl-2-oxobutanoate hydroxymethyltransferase, EC 2.1.2.11
   (6R)-5,10-methylenetetrahydrofolate + H2O + 3-methyl-2-oxobutanoate ⇌ (6S)-5,6,7,8-tetrahydrofolate + 2-dehydropantoate  (intracellular)
   Genes: Rleg_4724 or Rleg_7186 or MetaCyc_GHX2_6085_MONOMER or MetaCyc_GHX2_4787_MONOMER
   KEGG R01226

6. (R)-Pantoate:NADP+ 2-oxidoreductase, EC 1.1.1.169
   H(+) + NADPH + 2-dehydropantoate ⇌ NADP(+) + (R)-pantoate  (intracellular)
   Genes: Rleg_1471 or MetaCyc_GHX2_1488_MONOMER
   KEGG R02472

7. 5,6-Dihydrouracil:NADP+ oxidoreductase, EC 1.3.1.1, 1.3.1.2
   H(+) + uracil + NADPH ⇌ NADP(+) + 5,6-dihydrouracil  (intracellular)
   Genes: MetaCyc_GHX2_3314_MONOMER
   KEGG R00978

8. 5,6-Dihydrouracil amidohydrolase, EC 3.5.2.2
   H2O + 5,6-dihydrouracil ⇌ H(+) + N-carbamoyl-beta-alaninate  (intracellular)
   Genes: Rleg_3293 or Rleg_5687 or MetaCyc_GHX2_6409_MONOMER
   KEGG R02269

9. N-Carbamoyl-beta-alanine amidohydrolase, EC 3.5.1.6
   2 H(+) + H2O + N-carbamoyl-beta-alaninate ⇌ CO(2) + beta-alanine zwitterion + NH4(+)  (intracellular)
   KEGG R00905

10. (R)-Pantoate:beta-alanine ligase (AMP-forming), EC 6.3.2.1
   H(+) + diphosphate(3-) + AMP + (R)-pantothenate ⇌ beta-alanine zwitterion + ATP + (R)-pantoate  (intracellular)
   Genes: Rleg_4723 or MetaCyc_GHX2_4786_MONOMER
   KEGG R02473

11. Pantothenate amidohydrolase, EC 3.5.1.22
   H2O + (R)-pantothenate ⇌ beta-alanine zwitterion + (R)-pantoate  (intracellular)
   Genes: Rleg_4723
   KEGG R02474

12. N-[(R)-4'-Phosphopantothenoyl]-L-cysteine carboxy-lyase, EC 4.1.1.36
   H(+) + N-[(R)-4-phosphonatopantothenoyl]-L-cysteinate ⇌ CO(2) + D-pantetheine 4'-phosphate  (intracellular)
   Genes: Rleg_4624 or MetaCyc_GHX2_4687_MONOMER
   KEGG R03269

13. ATP:pantothenate 4'-phosphotransferase, EC 2.7.1.33, 2.7.1.34
   H(+) + D-pantetheine 4'-phosphate + ADP ⇌ pantetheine + ATP  (intracellular)
   Genes: Rleg_4300
   KEGG R02971

14. ATP:pantetheine-4'-phosphate adenylyltransferase, EC 2.7.7.3
   H(+) + ATP + D-pantetheine 4'-phosphate ⇌ diphosphate(3-) + 3'-dephospho-CoA(2-)  (intracellular)
   Genes: Rleg_1934 or MetaCyc_GHX2_1961_MONOMER
   KEGG R03035

15. ATP:dephospho-CoA 3'-phosphotransferase, EC 2.7.1.24
   H(+) + CoA + ADP ⇌ ATP + 3'-dephospho-CoA(2-)  (intracellular)
   Genes: Rleg_4264 or MetaCyc_GHX2_4316_MONOMER
   KEGG R00130

16. Dephospho-CoA nucleotidohydrolase, EC 3.6.1.9
   H2O + 3'-dephospho-CoA(2-) ⇌ 2 H(+) + AMP + D-pantetheine 4'-phosphate  (intracellular)
   Genes: Rleg_1934
   KEGG R03036

17. [Acyl-carrier-protein] 4'-pantetheine-phosphohydrolase, EC 3.1.4.14
   H2O + holo-[acyl-carrier protein] ⇌ apo-[acyl-carrier protein] + D-pantetheine 4'-phosphate  (intracellular)
   KEGG R01623

18. CoA:apo-[acyl-carrier-protein] pantetheinephosphotransferase, EC 2.7.8.-, 2.7.8.7
   CoA + apo-[acyl-carrier protein] ⇌ adenosine 3',5'-bisphosphate + holo-[acyl-carrier protein]  (intracellular)
   Genes: Rleg_1149 or MetaCyc_GHX2_1158_MONOMER
   KEGG R01625

19. (R)-4'-Phosphopantothenate:L-cysteine ligase, EC 6.3.2.5
   H(+) + diphosphate(3-) + AMP + N-[(R)-4-phosphonatopantothenoyl]-L-cysteinate ⇌ ATP + (R)-4'-phosphopantothenate + L-cysteine zwitterion  (intracellular)
   Genes: Rleg_4624
   KEGG R04230

20. (R)-4'-Phosphopantothenate:L-cysteine ligase, EC 6.3.2.5
   (R)-4'-phosphopantothenate + L-cysteine zwitterion + CTP(3-) ⇌ H(+) + diphosphate(3-) + CMP + N-[(R)-4-phosphonatopantothenoyl]-L-cysteinate  (intracellular)
   Genes: Rleg_4624 or MetaCyc_GHX2_4687_MONOMER
   KEGG R04231

21. ATP:pantothenate 4'-phosphotransferase, EC 2.7.1.33
   H(+) + N-[(R)-4-phosphonatopantothenoyl]-L-cysteinate + ADP ⇌ ATP + N-[(R)-pantothenoyl]-L-cysteinate  (intracellular)
   Genes: Rleg_4300
   KEGG R04391

22. ATP:pantothenate 4'-phosphotransferase, EC 2.7.1.33
   H(+) + (R)-4'-phosphopantothenate + ADP ⇌ ATP + (R)-pantothenate  (intracellular)
   Genes: Rleg_4300 or MetaCyc_GHX2_4353_MONOMER
   KEGG R03018

23. 5,6-Dihydrouracil:NAD+ oxidoreductase, EC 1.3.1.1
   H(+) + NADH(2-) + uracil ⇌ 5,6-dihydrouracil + NAD(+)  (intracellular)
   Genes: MetaCyc_GHX2_3314_MONOMER
   KEGG R00977

Genes: Rleg_3293, Rleg_5687, MetaCyc_GHX2_6409_MONOMER, Rleg_0951, Rleg_2742, MetaCyc_GHX2_2772_MONOMER, Rleg_1459, Rleg_3170, Rleg_3350, Rleg_3955, Rleg_5349, MetaCyc_GHX2_1476_MONOMER, MetaCyc_GHX2_3202_MONOMER, MetaCyc_GHX2_3383_MONOMER, MetaCyc_GHX2_4005_MONOMER, MetaCyc_GHX2_5410_MONOMER, Rleg_2790, Rleg_2791, Rleg_2885, Rleg_5394, MetaCyc_GHX2_5455_MONOMER, MetaCyc_GHX2_1988_MONOMER, MetaCyc_GHX2_2820_MONOMER, MetaCyc_GHX2_2821_MONOMER, Rleg_4723, MetaCyc_GHX2_4786_MONOMER, Rleg_4264, MetaCyc_GHX2_4316_MONOMER, Rleg_1149, MetaCyc_GHX2_1158_MONOMER, Rleg_4300, Rleg_4624, MetaCyc_GHX2_4687_MONOMER, MetaCyc_GHX2_4353_MONOMER, Rleg_1471, MetaCyc_GHX2_1488_MONOMER, Rleg_4724, Rleg_7186, MetaCyc_GHX2_6085_MONOMER, MetaCyc_GHX2_4787_MONOMER, Rleg_2749, MetaCyc_GHX2_2779_MONOMER, Rleg_1934, MetaCyc_GHX2_1961_MONOMER, MetaCyc_GHX2_3314_MONOMER